# ABC transporters - Alteromonas mediterranea MED64
KEGG pathway amag02010
Organism: Alteromonas mediterranea MED64 (Prokaryotes > Bacteria > other Gammaproteobacteria > Alteromonas)
Derived from the reference map by orthology, which does not show that the pathway is active here.
Class: Environmental Information Processing > Membrane transport

The ATP-binding cassette (ABC) transporters form one of the largest known protein families, and are widespread in bacteria, archaea, and eukaryotes. They couple ATP hydrolysis to active transport of a wide variety of substrates such as ions, sugars, lipids, sterols, peptides, proteins, and drugs. The structure of a prokaryotic ABC transporter usually consists of three components; typically two integral membrane proteins each having six transmembrane segments, two peripheral proteins that bind and hydrolyze ATP, and a periplasmic (or lipoprotein) substrate-binding protein. Many of the genes for the three components form operons as in fact observed in many bacterial and archaeal genomes. On the other hand, in a typical eukaryotic ABC transporter, the membrane spanning protein and the ATP-binding protein are fused, forming a multi-domain protein with the membrane-spanning domain (MSD) and the nucleotide-binding domain (NBD).

Interactions and regulation (reference wiring, genes placed by orthology)
* Key: -> activation, -| inhibition, => induced expression, =| repressed expression, --- binding, -+- dissociation, ..> indirect effect, -/- lost interaction, ... state change.
* Orthophosphate is linked to the complex of I533_03970 [pstB] + I533_03965 [pstA] + I533_03960 [pstC] + I533_03430 [pstS] (relation type not given)
* Nitrate/Nitrite/Cyanate is linked to the complex of I533_03230 [nrtC] + I533_03225 [nrtB] + I533_03220 [nrtA] (relation type not given)
* Capsular polysaccharide is linked to the complex of I533_04430 [kpsM] + I533_04425 [kpsT] + I533_04420 [kpsE] (relation type not given)
* Sodium cation is linked to the complex of I533_04330 [natA] + I533_04335 [natB] (relation type not given)
* Fe3+ is linked to the complex of I533_00740 [afuC] + I533_00735 [afuB] + I533_00730 [afuA] (relation type not given)
* Molybdate is linked to the complex of I533_12020 [modF] + I533_11130 [modC] + I533_11135 [modB] + I533_11140 [modA] (relation type not given)
* Lipoprotein is linked to the complex of lolD + I533_07945 [lolC_E_F]/I533_08200 [lolC_E_F] (relation type not given)
* Lipopolysaccharide is linked to the complex of I533_03735 [lptB] + I533_15080 [lptG] + I533_15075 [lptF] (relation type not given)
* Heme is linked to the complex of I533_04355 [ccmA] + I533_04360 [ccmB] + I533_04365 [ccmC] (relation type not given)
* L-Valine/L-Leucine/L-Isoleucine is linked to I533_03880 [livK] (relation type not given)
* Urea is linked to the complex of I533_13860 [urtE] + I533_13865 [urtD] + I533_13870 [urtC] + I533_13875 [urtB] + I533_13880 [urtA] (relation type not given)
* Phospholipid is linked to the complex of I533_03765 [mlaF] + I533_03770 [mlaE] + I533_03780 [mlaC] + I533_03775 [mlaD] + I533_03785 [mlaB] (relation type not given)
* Vitamin B12 is linked to the complex of I533_06795 [btuD] + I533_06790 [btuC] + I533_14820 [btuF] (relation type not given)
* Glycerol is linked to I533_15340 [glpS] (relation type not given)

Genes
* I533_00430: cysteine transport (export) protein [K16012]
* I533_00435: MdlB protein [K16013]
* I533_00730: ABC transporter substrate-binding protein [K02012]
* I533_00735: ABC transporter permease [K02011]
* I533_00740: ABC transporter ATPase [K02010; EC 7.2.2.7]
* I533_03220: nitrate/sulfonate/bicarbonate ABC transporter substrate-binding protein [K15576]
* I533_03225: putative nitrate ABC transporter permease [K15577]
* I533_03230: nitrate transport ATP-binding subunits C and D [K15578; EC 7.3.2.4]
* I533_03430: putative phosphate ABC transporter [K02040]
* I533_03735: ABC transporter ATPase [K06861; EC 7.5.2.5]
* I533_03765: ABC transporter ATP-binding protein [K02065]
* I533_03770: ABC transporter membrane protein [K02066]
* I533_03775: mce family protein [K02067]
* I533_03780: toluene tolerance family protein [K07323]
* I533_03785: STAS domain-containing protein [K07122]
* I533_03880: extracellular ligand-binding receptor [K01999]
* I533_03960: putative phosphate ABC transporter permease [K02037]
* I533_03965: phosphate ABC transporter permease [K02038]
* I533_03970: phosphate transporter ATP-binding protein [K02036; EC 7.3.2.1]
* I533_04330: sodium ABC exporter ATP-binding protein [K09697; EC 7.2.2.4]
* I533_04335: Na+ efflux pump ABC transporter permease [K09696]
* I533_04355: ATP binding protein of heme exporter A [K02193; EC 7.6.2.5]
* I533_04360: heme ABC transporter permease CcmB [K02194]
* I533_04365: heme exporter protein C [K02195]
* I533_04370: heme exporter protein CcmD [K02196]
* I533_04420: capsule polysaccharide export system inner membrane protein [K10107]
* I533_04425: KpsT protein [K09689; EC 7.6.2.12]
* I533_04430: KpsM protein [K09688]
* I533_04725: ABC transporter ATP-binding protein/permease [K12541]
* I533_05195: peptide ABC transporter ATP-binding protein [K19230]
* I533_05200: peptide ABC transporter ATP-binding protein [K19229]
* I533_05205: peptide ABC transporter membrane protein [K19228]
* I533_05210: peptide ABC transporter membrane protein [K19227]
* I533_05215: peptide ABC transporter substrate-binding protein [K19226]
* I533_06790: putative hemin transport system permease transmembrane protein [K06073]
* I533_06795: vitamin B12-transporter ATPase [K06074; EC 7.6.2.8]
* I533_06815: ABC transporter ATP-binding protein [K24821]
* I533_07945: lipoprotein releasing system transmembrane protein LolE [K09808]
* lolD (I533_08195): lipoprotein transporter ATP-binding subunit [K09810; EC 7.6.2.-]
* I533_08200: ABC transporter permease [K09808]
* I533_09375: lipid A ABC transporter ATPase/inner membrane protein MsbA [K11085; EC 7.5.2.6]
* I533_11130: molybdenum ABC transporter ATP-binding protein [K02017; EC 7.3.2.5]
* I533_11135: molybdenum ABC transporter permease [K02018]
* I533_11140: molybdate-binding periplasmic protein [K02020]
* I533_12020: anion ABC transporter ATP-binding protein [K05776]
* I533_13860: putative branched-chain amino acid ABC transporter ATP-binding protein [K11963]
* I533_13865: ABC transporter [K11962]
* I533_13870: branched-chain amino acid ABC transporter permease [K11961]
* I533_13875: branched-chain amino acid ABC transporter permease [K11960]
* I533_13880: branched-chain amino acid ABC transporter substrate-binding protein [K11959]
* I533_14820: ABC transporter substrate-binding protein [K06858]
* I533_15075: permease YjgP/YjgQ [K07091]
* I533_15080: lipopolysaccharide ABC transporter permease [K11720]
* I533_15340: ABC transporter-like protein [K17324]
* I533_17110: toxin secretion ABC transporter ATP-binding protein/permease [K13409]
* I533_17230: cell division protein [K09811]
* I533_17235: protein FtsE [K09812]
* I533_17465: multidrug resistance ABC transporter ATP-binding protein/permease [K18893]
* I533_17875: cysteine/glutathione ABC transporter membrane/ATP-binding component [K16012]
* I533_17880: ABC transporter ATP-binding protein [K16013]

Compounds on the reference map, across all species
Orthophosphate; L-Glutamate; D-Glucose; Heme; Manganese; Glycine; Zinc cation; L-Alanine; L-Lysine; L-Aspartate; Glutathione; Sulfate; L-Arginine; L-Glutamine; L-Serine; Copper; L-Ornithine; L-Phenylalanine; Urea; Nitrite; Sucrose; sn-Glycerol 3-phosphate; D-Fructose; Oligopeptide; Dipeptide; Choline; Glycerol; Biotin; D-Ribose; L-Leucine; Putrescine; L-Histidine; myo-Inositol; N-Acetyl-D-glucosamine; L-Proline; L-Amino acid; D-Mannose; Cobalt ion; D-Xylose; L-Valine; Cellobiose; L-Threonine; Maltose; Adenosine; Lactose; Nitrate; Taurine; Riboflavin; L-Arabinose; HCO3-; Nickel; Inosine; Uridine; Spermidine; Thiosulfate; Deoxyguanosine; D-Galacturonate; Lipopolysaccharide; Thiamine; Xylitol; Guanosine; Mannitol; L-Isoleucine; 5-Aminolevulinate; Pectate; Cytidine; Carnitine; L-Cystine; Raffinose; Erythritol; Deoxyuridine; Deoxyadenosine; Betaine; D-Sorbitol; D-Methionine; Phospholipid; Deoxycytidine; Choline sulfate; Cyclomaltodextrin; alpha,alpha-Trehalose; Orthophosphoric monoester; Hydroxyproline; Inositol 1-phosphate; 4-Trimethylammoniobutanoate; 4-Amino-5-hydroxymethyl-2-methylpyrimidine; Sodium cation; Cyanate; D-Allose; Phthalate; Xylobiose; Bacitracin; Chitobiose; Nopaline; D-Rhamnose; Xanthosine; Lipoprotein; Maltotriose; Maltodextrin; Oleandomycin; Isomaltotriose; Digalacturonate; 2-Aminoethylphosphonate; Galactose oligosaccharide; Methyl beta-D-galactoside; (E)-4-(Trimethylammonio)but-2-enoate; Octopine; Ciprofloxacin; Melibiose; Deoxyinosine; Vitamin B12; Fe(III)hydroxamate; Fe(III)dicitrate; Fe-enterobactin; Molybdate; Norfloxacin; Capsular polysaccharide; Lipo-oligosaccharide; Teichoic acid; Hemine; Sparfloxacin; Moxifloxacin; Polymyxin B; Colistin sulfate; Fe2+; Fe3+; Alkanesulfonate; Coelichelin; AI-2; Mannopine; Nickel(2+); N-Formyl-4-amino-5-aminomethyl-2-methylpyrimidine; alpha-1,5-L-Arabinobiose; alpha-1,5-L-Arabinotriose; alpha-1,5-L-Arabinotetraose; Aldotetraouronic acid; Tungstate; D-Galactofuranose; S-Methyl-L-cysteine; Maltotetraose
